Naphthalene degradation in Ligilactobacillus ruminis DSM 20403 = NBRC 102161
Subsystem of Lactobacillus ruminis DSM 20403 = NBRC 102161 (Tjmoutinho/Lactobacillus), a genome-scale metabolic model of Ligilactobacillus ruminis DSM 20403 = NBRC 102161. It holds 7 reactions and 4 genes.
The model file names no subsystems; reactions are grouped by the subsystem or pathway that their identifiers have in BiGG, VMH, KEGG or MetaCyc, so a group may be only a fragment of its pathway.

1. rxn04723 (rxn04723_c), EC 1.2.1.-
   H2O + NAD + 3-Methylsalicylaldehyde ⇌ NADH + 2 H+ + 3-Methylsalicylate  (cytosol)
   Genes: 1423798_._4_._peg_._131

2. (2-naphthyl)methanol:NAD+ oxidoreductase (rxn04736_c), EC 1.1.1.1
   NAD + (2-Naphthyl)methanol ⇌ NADH + H+ + 2-Naphthaldehyde  (cytosol)
   Genes: 1423798_._4_._peg_._1351 or 1423798_._4_._peg_._1649 or 1423798_._4_._peg_._1719

3. rxn04737 (rxn04737_c), EC 1.2.1.-
   H2O + NAD + 2-Naphthaldehyde ⇌ NADH + 2 H+ + 2-Naphthoic acid  (cytosol)
   Genes: 1423798_._4_._peg_._131

4. salicylaldehyde:NAD+ oxidoreductase (rxn02107_c), EC 1.2.1.-, 1.2.1.65
   H2O + NAD + Salicylaldehyde ⇌ NADH + 2 H+ + SALC  (cytosol)
   Genes: 1423798_._4_._peg_._131

5. 1-hydroxymethylnaphthalene:NAD+ oxidoreductase (rxn04726_c), EC 1.1.1.1
   NAD + 1-Naphthalenemethanol ⇌ NADH + H+ + 1-Naphthaldehyde  (cytosol)
   Genes: 1423798_._4_._peg_._1351 or 1423798_._4_._peg_._1649 or 1423798_._4_._peg_._1719

6. rxn04727 (rxn04727_c), EC 1.2.1.-
   H2O + NAD + 1-Naphthaldehyde ⇌ NADH + 2 H+ + 1-Naphthoic acid  (cytosol)
   Genes: 1423798_._4_._peg_._131

7. rxn04744 (rxn04744_c), EC 1.2.1.-
   H2O + NAD + 4-Hydroxymethylsalicylaldehyde ⇌ NADH + 2 H+ + 4-Hydroxymethylsalicylate  (cytosol)
   Genes: 1423798_._4_._peg_._131